# Cardiolipin Biosynthesis CL(10:0/12:0/18:1(9Z)/30:0) (SMP0003097, PW003895)

Organism: Saccharomyces cerevisiae
Category: Metabolite Pathway / Metabolic

## Description
The biosynthesis of cardiolipin (CL) begins in the endoplasmic reticulum. Glycerone phosphate interacts with an NADPH resulting in the release of NADP and glycerol 3-phosphate. Glycerol 3-phosphate reacts with glycerol-3-phosphate O-acyltransferase resulting in the release of 1-acyl-sn-glycerol 3-phosphate (lysophosphatidic acid or LysoPA). The resulting compound reacts with an acyl-CoA via lysophosphatidate acyltransferase, resulting in the release of a phosphatidic acid (PA or 1,2-diacyl-sn-glycerol 3-phosphate). Phosphatidic acid is transported to the mitochondrial outer membrane. Once in, it gets transported into the mitochondrial inner membrane. The phosphatidic acid reacts with cytidine triphosphate through a phosphatidate cytidyltransferase resulting in the release of a CDP-diacylglycerol (CDP-DG). The resulting compound reacts with a glycerol 3-phosphate through a CDP-diacylglycerol-glycerol-3-phosphate 3-phosphatidyltransferase resulting in the release of cytidine monophosphate and phosphatidylglycerophosphate (PGP). PGP reacts with phosphatidylglycerophosphatase GEP4 resulting in the release of phosphatidylglycerol (PG). PG reacts with a CDP-DG through a cardiolipin synthase resulting in the release of CL and cytidine monophosphate. Cardiolipin remodelling begins with the removal of an acyl chain to form 1-monolysocardiolipin (1-MLCL) via the lipase Cld1p. This is followed by the enzyme Taz1p transferring an acyl chain from a phospholipid (e.g. phosphatidylcholine) to reform cardiolipin.

## Proteins
Glycerol-3-phosphate O-acyltransferase 2 (GPT2, P36148); Glycerol-3-phosphate O-acyltransferase 1 (SCT1, P32784); acyl-CoA:lyso-phospholipid acyltransferase (ALE1, Q08548); Probable 1-acyl-sn-glycerol-3-phosphate acyltransferase (SLC1, P33333); Lipase 4 (TGL4, P36165); Lysophosphatidic acid:oleoyl-CoA acyltransferase 1 (LOA1, Q06508); Lipase 5 (TGL5, Q12043); CDP-diacylglycerol--glycerol-3-phosphate 3-phosphatidyltransferase (PGS1, P25578); Phosphatidate cytidylyltransferase, mitochondrial (TAM41, P53230); Phosphatidylglycerophosphatase GEP4, mitochondrial (GEP4, P38812); Protein UPS1, mitochondrial (UPS1, Q05776); Mitochondrial distribution and morphology protein 34 (MDM34, P53083); Phosphatidate cytidylyltransferase (CDS1, P38221); Mitochondrial distribution and morphology protein 35 (MDM35, O60200); Maintenance of mitochondrial morphology protein 1 (MMM1, P41800); Mitochondrial distribution and morphology protein 10 (MDM10, P18409); Mitochondrial distribution and morphology protein 12 (MDM12, Q92328); Cardiolipin synthase (CMP-forming) (CRD1, Q07560); lipase Cldp1 (CENPK1137D_3078, N1P9W4); transacylase Taz1p (CENPK1137D_1833, N1NWI7)

## Metabolites
(2E)-Hexadecenoyl-CoA; 1-MLCL(0:0/10:0/12:0/18:1(9Z)); 1-palmitoylglycerol 3-phosphate; 2-MLCL(10:0/12:0/18:1(9Z)/0:0); CDP-DG(10:0/12:0); CDP-DG(18:1(9Z)/30:0); CL(10:0/12:0/18:1(9Z)/30:0); Coenzyme A; Cytidine monophosphate; Cytidine triphosphate; Glycerol 3-phosphate; Glycerone phosphate; Hydrogen Ion; NADP; NADPH; PA(10:0/12:0); PG(16:0/16:0); PGP(16:0/16:0); Palmityl-CoA; Phosphate; Pyrophosphate; Water

## Steps
1. Hydrogen Ion + Glycerone phosphate + NADPH => NADP + Glycerol 3-phosphate
2. (2E)-Hexadecenoyl-CoA + Glycerol 3-phosphate => Coenzyme A + 1-palmitoylglycerol 3-phosphate; enzyme: Glycerol-3-phosphate O-acyltransferase (GPT2, SCT1)
3. Palmityl-CoA + 1-palmitoylglycerol 3-phosphate => Coenzyme A + PA(10:0/12:0); enzyme: oleoyl-CoA: lysophosphatidate acyltransferase (LOA1, ALE1, TGL4, SLC1, TGL5)
4. Transport: PA(10:0/12:0) [Endoplasmic Reticulum] => PA(10:0/12:0) [Mitochondrial Outer Membrane]; transporter: ERMES COMPLEX (MMM1, MDM12, MDM10, MDM34)
5. Transport: PA(10:0/12:0) [Mitochondrial Outer Membrane] => PA(10:0/12:0) [Inner Membrane]; transporter: Ups1/Mdm35p heterodimer (UPS1, MDM35)
6. PA(10:0/12:0) + Cytidine triphosphate + Hydrogen Ion => CDP-DG(10:0/12:0) + Pyrophosphate; enzyme: Phosphatidate cytidylyltransferase (CDS1, TAM41); EC 2.7.7.41
7. CDP-DG(10:0/12:0) + Glycerol 3-phosphate => Cytidine monophosphate + PGP(16:0/16:0) + Hydrogen Ion; enzyme: CDP-diacylglycerol--glycerol-3-phosphate 3-phosphatidyltransferase (PGS1); EC 2.7.8.5
8. Water + PGP(16:0/16:0) => PG(16:0/16:0) + Phosphate; enzyme: Phosphatidylglycerophosphatase GEP4, mitochondrial (GEP4); EC 3.1.3.27
9. CDP-DG(18:1(9Z)/30:0) + PG(16:0/16:0) => Cytidine monophosphate + Hydrogen Ion + CL(10:0/12:0/18:1(9Z)/30:0); enzyme: Cardiolipin synthase (CMP-forming) (CRD1); EC 2.7.8.41
10. CL(10:0/12:0/18:1(9Z)/30:0) => CL(10:0/12:0/18:1(9Z)/30:0) (the change is not specified)
11. CL(10:0/12:0/18:1(9Z)/30:0) => 1-MLCL(0:0/10:0/12:0/18:1(9Z)); enzyme: lipase Cldp1 (CENPK1137D_3078)
12. 1-MLCL(0:0/10:0/12:0/18:1(9Z)) => 2-MLCL(10:0/12:0/18:1(9Z)/0:0)
13. 2-MLCL(10:0/12:0/18:1(9Z)/0:0) => 2-MLCL(10:0/12:0/18:1(9Z)/0:0) (the change is not specified)
14. 2-MLCL(10:0/12:0/18:1(9Z)/0:0) => CL(10:0/12:0/18:1(9Z)/30:0); enzyme: transacylase Taz1p (CENPK1137D_1833)

## References
PMID 8196651, PMID 7961476, PMID 15210723, PMID 7476212, PMID 8789261, PMID 9169874, PMID 11544256, PMID 8196765, PMID 24374639, PMID 7608137, PMID 1332308, PMID 8972579, PMID 8203164